Cardiolipin Biosynthesis CL(15:0/i-16:0/i-20:0/i-20:0) (SMP0663647)

Organism: Rattus norvegicus
Category: Metabolite Pathway / Metabolic
Propagated by homology from SMP0223134

Description:
Cardiolipin (CL) is an important component of the inner mitochondrial membrane where it constitutes about 20% of the total lipid composition. It is essential for the optimal function of numerous enzymes that are involved in mitochondrial energy metabolism (Wikipedia). Cardiolipin biosynthesis occurs mainly in the mitochondria, but there also exists an alternative synthesis route for CDP-diacylglycerol that takes place in the endoplasmic reticulum. This second route may supplement this pathway. All membrane-localized enzymes are coloured dark green in the image. First, dihydroxyacetone phosphate (or glycerone phosphate) from glycolysis is used by the cytosolic enzyme glycerol-3-phosphate dehydrogenase [NAD(+)] to synthesize sn-glycerol 3-phosphate. Second, the mitochondrial outer membrane enzyme glycerol-3-phosphate acyltransferase esterifies an acyl-group to the sn-1 position of sn-glycerol 3-phosphate to form 1-acyl-sn-glycerol 3-phosphate (lysophosphatidic acid or LPA). Third, the enzyme 1-acyl-sn-glycerol-3-phosphate acyltransferase converts LPA into phosphatidic acid (PA or 1,2-diacyl-sn-glycerol 3-phosphate) by esterifying an acyl-group to the sn-2 position of the glycerol backbone. PA is then transferred to the inner mitochondrial membrane to continue cardiolipin synthesis. Fourth, magnesium-dependent phosphatidate cytidylyltransferase catalyzes the conversion of PA into CDP-diacylglycerol. Fifth, CDP-diacylglycerol--glycerol-3-phosphate 3-phosphatidyltransferase synthesizes phosphatidylglycerophosphate (PGP). Sixth, phosphatidylglycerophosphatase and protein-tyrosine phosphatase dephosphorylates PGP to form phosphatidylglycerol (PG). Last, cardiolipin synthase catalyzes the synthesis of cardiolipin by transferring a phosphatidyl group from a second CDP-diacylglycerol to PG. It requires a divalent metal cation cofactor.

References:
PMID 15057822, PMID 22673903, PMID 15489334, PMID 15632090